Ubiquinone and other terpenoid-quinone biosynthesis in Citrobacter freundii UCI 31
Subsystem of AGORA2 Citrobacter freundii UCI 31, a genome-scale metabolic model of Citrobacter freundii UCI 31, version 2.01. It holds 22 reactions and 17 genes.

1. oxidoreductase, EC 1.14.13.-
   2-Octaprenyl-3-methyl-6-methoxy-1,4-benzoquinone + Nicotinamide adenine dinucleotide phosphate - reduced + O2 => Water + Nicotinamide adenine dinucleotide phosphate + 2-Octaprenyl-3-methyl-5-hydroxy-6-methoxy-1,4-benzoquinone  (cytosol)
   Genes: g.212102.CDS.1406 or g.212102.CDS.3868

2. S-adenosylmethione:2-demthylmenaquinone methyltransferase (menaquinone 8)
   2-Demethylmenaquinone 8 + S-Adenosyl-L-methionine <=> S-Adenosyl-L-homocysteine + proton + Menaquinone 8  (cytosol)
   Genes: g.212102.CDS.4993

3. 2-heptaprenyl-1,4-naphthoquinone methyltransferase (EC 2.1.1.163), EC 2.1.1.-
   S-Adenosyl-L-methionine + Demethylphylloquinone <=> S-Adenosyl-L-homocysteine + proton + phylloquinone  (cytosol)
   Genes: g.212102.CDS.4993 or g.212102.CDS.4993

4. Chorismate pyruvate lyase, EC 4.1.3.40
   chorismate => 4-hydroxybenzoate + Pyruvate  (cytosol)
   Genes: g.212102.CDS.375

5. Hydroxybenzoate octaprenyltransferase, EC 2.5.1.39
   4-hydroxybenzoate + all-trans-Octaprenyl diphosphate => 3-Octaprenyl-4-hydroxybenzoate + Diphosphate  (cytosol)
   Genes: g.212102.CDS.464

6. Octaprenyl-hydroxybenzoate decarboxylase, EC 4.1.1.-
   3-Octaprenyl-4-hydroxybenzoate + proton => 2-Octaprenylphenol + Carbon dioxide  (cytosol)
   Genes: g.212102.CDS.4643 or g.212102.CDS.3669 or g.212102.CDS.2831

7. R04987, EC 1.14.13.-
   2-Octaprenylphenol + proton + Nicotinamide adenine dinucleotide phosphate - reduced + O2 => 2-Octaprenyl-6-hydroxyphenol + Water + Nicotinamide adenine dinucleotide phosphate  (cytosol)
   Genes: g.212102.CDS.4645

8. 2-octaprenyl-6-hydroxyphenol methylase, EC 2.1.1.222, 2.1.1.64
   2-Octaprenyl-6-hydroxyphenol + S-Adenosyl-L-methionine => 2-Octaprenyl-6-methoxyphenol + S-Adenosyl-L-homocysteine + proton  (cytosol)

9. 2-octaprenyl-6-methoxyphenol hydroxylase, EC 1.14.13.-
   2-Octaprenyl-6-methoxyphenol + O2 => 2-Octaprenyl-6-methoxy-1,4-benzoquinone + Water  (cytosol)
   Genes: g.212102.CDS.3292

10. 2-octaprenyl-6-methoxyphenol hydroxylase (anaerobic), EC 1.14.13.-
   2-Octaprenyl-6-methoxyphenol + 2 ATP + 3 Water + Nicotinamide adenine dinucleotide => 2-Octaprenyl-6-methoxy-1,4-benzoquinol + 2 ADP + 3 proton + Nicotinamide adenine dinucleotide - reduced + 2 hydrogenphosphate  (cytosol)

11. 2-Octaprenyl-6-methoxy-benzoquinol methylase, EC 2.1.1.201
   2-Octaprenyl-6-methoxy-1,4-benzoquinol + S-Adenosyl-L-methionine => 2-Octaprenyl-3-methyl-6-methoxy- 1,4-benzoquinol + S-Adenosyl-L-homocysteine + proton  (cytosol)

12. 2-Octaprenyl-3-methyl-6-methoxy-1,4-benzoquinol hydroxylase (anaerobic), EC 1.14.13.-
   2-Octaprenyl-3-methyl-6-methoxy- 1,4-benzoquinol + 2 ATP + 3 Water + Nicotinamide adenine dinucleotide => 2-Octaprenyl-3-methyl-5-hydroxy-6-methoxy-1,4-benzoquinol + 2 ADP + 3 proton + Nicotinamide adenine dinucleotide - reduced + 2 hydrogenphosphate  (cytosol)

13. 3-Dimethylubiquinonol 3-methyltransferase, EC 2.1.1.64
   2-Octaprenyl-3-methyl-5-hydroxy-6-methoxy-1,4-benzoquinol + S-Adenosyl-L-methionine => S-Adenosyl-L-homocysteine + proton + Ubiquinol-8  (cytosol)

14. 2-Octaprenylphenol hydroxylase (anaerobic)
   2-Octaprenylphenol + 2 ATP + 3 Water + Nicotinamide adenine dinucleotide => 2-Octaprenyl-6-hydroxyphenol + 2 ADP + 3 proton + Nicotinamide adenine dinucleotide - reduced + 2 hydrogenphosphate  (cytosol)

15. isochorismate synthase, EC 5.4.99.6
   chorismate <=> Isochorismate  (cytosol)
   Genes: g.212102.CDS.2665

16. 2-succinyl-5-enolpyruvyl-6-hydroxy-3-cyclohexene-1-carboxylic-acid synthase, EC 2.2.1.9
   2-Oxoglutarate + proton + Isochorismate => 2-Succinyl-5-enolpyruvyl-6-hydroxy-3-cyclohexene-1-carboxylate + Carbon dioxide  (cytosol)
   Genes: g.212102.CDS.2243

17. 2-succinyl-6-hydroxy-2,4-cyclohexadiene-1-carboxylate synthase, EC 4.2.99.20
   2-Succinyl-5-enolpyruvyl-6-hydroxy-3-cyclohexene-1-carboxylate => 2-Succinyl-6-hydroxy-2,4-cyclohexadiene-1-carboxylate + Pyruvate  (cytosol)
   Genes: g.212102.CDS.2384

18. O-succinylbenzoate-CoA synthase, EC 4.2.1.-
   2-Succinyl-6-hydroxy-2,4-cyclohexadiene-1-carboxylate => Water + o-Succinylbenzoate  (cytosol)
   Genes: g.212102.CDS.2861

19. o-succinylbenzoate-CoA ligase, EC 6.2.1.26
   ATP + Coenzyme A + o-Succinylbenzoate => AMP + Diphosphate + O-Succinylbenzoyl-CoA  (cytosol)
   Genes: g.212102.CDS.2962

20. naphthoate synthase, EC 4.1.3.36
   O-Succinylbenzoyl-CoA => Coenzyme A + 1,4-Dihydroxy-2-naphthoate  (cytosol)
   Genes: g.212102.CDS.2975

21. 1,4-dihydroxy-2-naphthoate octaprenyltransferase (EC 2.5.1.74)
   1,4-Dihydroxy-2-naphthoate + Phytyl diphosphate <=> Carbon dioxide + Demethylphylloquinone + proton + Diphosphate  (cytosol)
   Genes: g.212102.CDS.4820

22. 1,4-dihydroxy-2-naphthoate octaprenyltransferase, EC 2.5.1.74
   1,4-Dihydroxy-2-naphthoate + proton + all-trans-Octaprenyl diphosphate => 2-Demethylmenaquinol 8 + Carbon dioxide + Diphosphate  (cytosol)
   Genes: g.212102.CDS.4820

Genes: g.212102.CDS.1406, g.212102.CDS.3868, g.212102.CDS.3292, g.212102.CDS.4993, g.212102.CDS.375, g.212102.CDS.4820, g.212102.CDS.464, g.212102.CDS.2665, g.212102.CDS.4645, g.212102.CDS.2975, g.212102.CDS.4643, g.212102.CDS.3669, g.212102.CDS.2831, g.212102.CDS.2243, g.212102.CDS.2384, g.212102.CDS.2962, g.212102.CDS.2861